Cardiolipin Biosynthesis CL(14:1(9Z)/16:0/16:1(11Z)/22:1(11Z)) (SMP0010158, PW011016)

Organism: Saccharomyces cerevisiae
Category: Metabolite Pathway / Metabolic

Description
The biosynthesis of cardiolipin (CL) begins in the endoplasmic reticulum. Glycerone phosphate interacts with an NADPH resulting in the release of NADP and glycerol 3-phosphate. Glycerol 3-phosphate reacts with glycerol-3-phosphate O-acyltransferase resulting in the release of 1-acyl-sn-glycerol 3-phosphate (lysophosphatidic acid or LysoPA). The resulting compound reacts with an acyl-CoA via lysophosphatidate acyltransferase, resulting in the release of a phosphatidic acid (PA or 1,2-diacyl-sn-glycerol 3-phosphate). Phosphatidic acid is transported to the mitochondrial outer membrane. Once in, it gets transported into the mitochondrial inner membrane. The phosphatidic acid reacts with cytidine triphosphate through a phosphatidate cytidyltransferase resulting in the release of a CDP-diacylglycerol (CDP-DG). The resulting compound reacts with a glycerol 3-phosphate through a CDP-diacylglycerol-glycerol-3-phosphate 3-phosphatidyltransferase resulting in the release of cytidine monophosphate and phosphatidylglycerophosphate (PGP). PGP reacts with phosphatidylglycerophosphatase GEP4 resulting in the release of phosphatidylglycerol (PG). PG reacts with a CDP-DG through a cardiolipin synthase resulting in the release of CL and cytidine monophosphate. Cardiolipin remodelling begins with the removal of an acyl chain to form 1-monolysocardiolipin (1-MLCL) via the lipase Cld1p. This is followed by the enzyme Taz1p transferring an acyl chain from a phospholipid (e.g. phosphatidylcholine) to reform cardiolipin.

Reactions
1. Hydrogen Ion + Glycerone phosphate + NADPH => NADP + Glycerol 3-phosphate
2. (2E)-Hexadecenoyl-CoA + Glycerol 3-phosphate => Coenzyme A + 1-palmitoylglycerol 3-phosphate; catalysed by Glycerol-3-phosphate O-acyltransferase (GPT2, SCT1)
3. Palmityl-CoA + 1-palmitoylglycerol 3-phosphate => Coenzyme A + PA(14:1(9Z)/16:0); catalysed by oleoyl-CoA: lysophosphatidate acyltransferase (LOA1, ALE1, TGL4, SLC1, TGL5)
4. Transport: PA(14:1(9Z)/16:0) [Mitochondrial Outer Membrane] => PA(14:1(9Z)/16:0) [Inner Membrane]; transporter: Ups1/Mdm35p heterodimer (UPS1, MDM35)
5. Transport: PA(14:1(9Z)/16:0) [Endoplasmic Reticulum] => PA(14:1(9Z)/16:0) [Mitochondrial Outer Membrane]; transporter: ERMES COMPLEX (MMM1, MDM12, MDM10, MDM34)
6. Cytidine triphosphate + Hydrogen Ion + PA(14:1(9Z)/16:0) => Pyrophosphate + CDP-DG(14:1(9Z)/16:0); catalysed by Phosphatidate cytidylyltransferase (CDS1, TAM41); EC 2.7.7.41
7. CDP-DG(14:1(9Z)/16:0) + Glycerol 3-phosphate => Cytidine monophosphate + PGP(14:1(9Z)/16:0) + Hydrogen Ion; catalysed by CDP-diacylglycerol--glycerol-3-phosphate 3-phosphatidyltransferase (PGS1); EC 2.7.8.5
8. Water + PGP(14:1(9Z)/16:0) => PG(14:1(9Z)/16:0) + Phosphate; catalysed by Phosphatidylglycerophosphatase GEP4, mitochondrial (GEP4); EC 3.1.3.27
9. PG(14:1(9Z)/16:0) + CDP-DG(16:0/16:0) => Cytidine monophosphate + Hydrogen Ion + CL(14:1(9Z)/16:0/16:1(11Z)/22:1(11Z)); catalysed by Cardiolipin synthase (CMP-forming) (CRD1); EC 2.7.8.41
10. CL(14:1(9Z)/16:0/16:1(11Z)/22:1(11Z)) => CL(14:1(9Z)/16:0/16:1(11Z)/22:1(11Z)) (the change is not specified)
11. CL(14:1(9Z)/16:0/16:1(11Z)/22:1(11Z)) => 1-MLCL(0:0/16:0/16:0/16:0); catalysed by lipase Cldp1 (CENPK1137D_3078)
12. 1-MLCL(0:0/16:0/16:0/16:0) => 2-MLCL(16:0/16:0/16:0/0:0)
13. 2-MLCL(16:0/16:0/16:0/0:0) => 2-MLCL(16:0/16:0/16:0/0:0) (the change is not specified)
14. 2-MLCL(16:0/16:0/16:0/0:0) => CL(14:1(9Z)/16:0/16:1(11Z)/22:1(11Z)); catalysed by transacylase Taz1p (CENPK1137D_1833)

Proteins
Glycerol-3-phosphate O-acyltransferase 2 (GPT2, P36148); Glycerol-3-phosphate O-acyltransferase 1 (SCT1, P32784); acyl-CoA:lyso-phospholipid acyltransferase (ALE1, Q08548); Probable 1-acyl-sn-glycerol-3-phosphate acyltransferase (SLC1, P33333); Lipase 4 (TGL4, P36165); Lysophosphatidic acid:oleoyl-CoA acyltransferase 1 (LOA1, Q06508); Lipase 5 (TGL5, Q12043); CDP-diacylglycerol--glycerol-3-phosphate 3-phosphatidyltransferase (PGS1, P25578); Phosphatidate cytidylyltransferase, mitochondrial (TAM41, P53230); Phosphatidylglycerophosphatase GEP4, mitochondrial (GEP4, P38812); Protein UPS1, mitochondrial (UPS1, Q05776); Mitochondrial distribution and morphology protein 34 (MDM34, P53083); Phosphatidate cytidylyltransferase (CDS1, P38221); Mitochondrial distribution and morphology protein 35 (MDM35, O60200); Maintenance of mitochondrial morphology protein 1 (MMM1, P41800); Mitochondrial distribution and morphology protein 10 (MDM10, P18409); Mitochondrial distribution and morphology protein 12 (MDM12, Q92328); Cardiolipin synthase (CMP-forming) (CRD1, Q07560); lipase Cldp1 (CENPK1137D_3078, N1P9W4); transacylase Taz1p (CENPK1137D_1833, N1NWI7)

Metabolites
(2E)-Hexadecenoyl-CoA; 1-MLCL(0:0/16:0/16:0/16:0); 1-palmitoylglycerol 3-phosphate; 2-MLCL(16:0/16:0/16:0/0:0); CDP-DG(14:1(9Z)/16:0); CDP-DG(16:0/16:0); CL(14:1(9Z)/16:0/16:1(11Z)/22:1(11Z)); Coenzyme A; Cytidine monophosphate; Cytidine triphosphate; Glycerol 3-phosphate; Glycerone phosphate; Hydrogen Ion; NADP; NADPH; PA(14:1(9Z)/16:0); PG(14:1(9Z)/16:0); PGP(14:1(9Z)/16:0); Palmityl-CoA; Phosphate; Pyrophosphate; Water

References
PMID 8196651, PMID 7961476, PMID 15210723, PMID 7476212, PMID 8789261, PMID 9169874, PMID 11544256, PMID 8196765, PMID 24374639, PMID 7608137, PMID 1332308, PMID 8972579, PMID 8203164